A KEGG organism pathway
Organism: Enterobacter kobei DSM 13645 (Prokaryotes > Bacteria > Enterobacteria > Enterobacter)
Derived from the reference map by orthology, which does not show that the pathway is active here.
Only part of this genome's gene assignments is listed here.

## Reaction sequence 1 (genes listed for only part of it)
1. L-Aspartate => 4-Phospho-L-aspartate. ATP + L-Aspartate <=> ADP + 4-Phospho-L-aspartate (R00480, EC 2.7.2.4). Catalysed by aspartate kinase: BFV64_01130; bifunctional aspartokinase / homoserine dehydrogenase 1: BFV64_03035; bifunctional aspartokinase / homoserine dehydrogenase 2: BFV64_22925.
2. 4-Phospho-L-aspartate => L-Aspartate 4-semialdehyde. L-Aspartate 4-semialdehyde + Orthophosphate + NADP+ <=> 4-Phospho-L-aspartate + NADPH + H+ (R02291, EC 1.2.1.11). Catalysed by aspartate-semialdehyde dehydrogenase: BFV64_10495, BFV64_22075.
3. L-Aspartate 4-semialdehyde <=> L-Homoserine. L-Homoserine + NAD+ <=> L-Aspartate 4-semialdehyde + NADH + H+ (R01773, EC 1.1.1.3). Catalysed by bifunctional aspartokinase / homoserine dehydrogenase 1: BFV64_03035; bifunctional aspartokinase / homoserine dehydrogenase 2: BFV64_22925. Alternatively: L-Homoserine + NADP+ <=> L-Aspartate 4-semialdehyde + NADPH + H+ (R01775, EC 1.1.1.3). Catalysed by bifunctional aspartokinase / homoserine dehydrogenase 1: BFV64_03035; bifunctional aspartokinase / homoserine dehydrogenase 2: BFV64_22925.
4. L-Homoserine <=> O-Succinyl-L-homoserine. Succinyl-CoA + L-Homoserine <=> CoA + O-Succinyl-L-homoserine (R01777, EC 2.3.1.46). Catalysed by homoserine O-succinyltransferase/O-acetyltransferase: BFV64_01070.
5. O-Succinyl-L-homoserine => L-Cystathionine. O-Succinyl-L-homoserine + L-Cysteine <=> L-Cystathionine + Succinate (R03260, EC 2.5.1.48). Catalysed by cystathionine gamma-synthase: BFV64_22930.
6. From the product of step 3: L-Homoserine => O-Phospho-L-homoserine. ATP + L-Homoserine <=> ADP + O-Phospho-L-homoserine (R01771, EC 2.7.1.39). Catalysed by homoserine kinase: BFV64_03040.
7. O-Phospho-L-homoserine => L-Cystathionine. Reaction R13363.
8. L-Cystathionine => L-Homocysteine. L-Cystathionine + H2O <=> L-Homocysteine + Ammonia + Pyruvate (R01286, EC 4.4.1.13). Catalysed by cysteine-S-conjugate beta-lyase: BFV64_19540; cysteine-S-conjugate beta-lyase: BFV64_09830, BFV64_17445.
9. L-Homocysteine => L-Methionine. 5-Methyltetrahydrofolate + L-Homocysteine <=> Tetrahydrofolate + L-Methionine (R00946, EC 2.1.1.13). Catalysed by 5-methyltetrahydrofolate--homocysteine methyltransferase: BFV64_01095. Alternatively: 5-Methyltetrahydropteroyltri-L-glutamate + L-Homocysteine <=> Tetrahydropteroyltri-L-glutamate + L-Methionine (R04405, EC 2.1.1.14). Catalysed by 5-methyltetrahydropteroyltriglutamate--homocysteine methyltransferase: BFV64_10955, BFV64_22525.

## Reaction sequence 2
1. L-Serine <=> O-Acetyl-L-serine. L-Serine + Acetyl-CoA <=> O-Acetyl-L-serine + CoA (R00586, EC 2.3.1.30). Catalysed by serine O-acetyltransferase: BFV64_00580.
2. O-Acetyl-L-serine + Hydrogen sulfide => L-Cysteine. O-Acetyl-L-serine + Hydrogen sulfide <=> L-Cysteine + Acetate (R00897, EC 2.5.1.47). Catalysed by cysteine synthase: BFV64_16175.

## Reaction sequence 3
1. L-Serine + L-Homocysteine => L-Cystathionine. L-Serine + L-Homocysteine <=> L-Cystathionine + H2O (R01290, EC 4.2.1.22). Catalysed by cystathionine beta-synthase: BFV64_09535.
2. L-Cystathionine <=> L-Cysteine. L-Cystathionine + H2O <=> L-Cysteine + Ammonia + 2-Oxobutanoate (R01001, EC 4.4.1.1). Catalysed by cystathionine gamma-lyase: BFV64_09530.

## Reaction sequence 4 (genes listed for only part of it)
1. L-Methionine => S-Adenosyl-L-methionine. Orthophosphate + Diphosphate + S-Adenosyl-L-methionine <=> ATP + L-Methionine + H2O (R00177, EC 2.5.1.6). Catalysed by S-adenosylmethionine synthetase: BFV64_19265.
2. S-Adenosyl-L-methionine => S-Adenosylmethioninamine. S-Adenosyl-L-methionine + H+ <=> S-Adenosylmethioninamine + CO2 (R00178, EC 4.1.1.50). Catalysed by S-adenosylmethionine decarboxylase: BFV64_03575.
3. S-Adenosylmethioninamine => 5'-Methylthioadenosine. S-Adenosylmethioninamine + Putrescine <=> 5'-Methylthioadenosine + Spermidine (R01920, EC 2.5.1.16). Catalysed by spermidine synthase: BFV64_03580.
4. 5'-Methylthioadenosine => 5-Methylthio-D-ribose. Reaction R01401.
5. 5-Methylthio-D-ribose => S-Methyl-5-thio-D-ribose 1-phosphate. ATP + 5-Methylthio-D-ribose <=> ADP + S-Methyl-5-thio-D-ribose 1-phosphate (R04143, EC 2.7.1.100). Catalysed by 5-methylthioribose kinase: BFV64_05800.
Alternative to steps 4-5: 5'-Methylthioadenosine => S-Methyl-5-thio-D-ribose 1-phosphate. 5'-Methylthioadenosine + Orthophosphate <=> Adenine + S-Methyl-5-thio-D-ribose 1-phosphate (R01402, EC 2.4.2.28). Catalysed by purine-nucleoside/S-methyl-5'-thioadenosine phosphorylase / adenosine deaminase: BFV64_17060.
6. S-Methyl-5-thio-D-ribose 1-phosphate <=> S-Methyl-5-thio-D-ribulose 1-phosphate (R04420, EC 5.3.1.23). Catalysed by methylthioribose-1-phosphate isomerase: BFV64_05805.
7. S-Methyl-5-thio-D-ribulose 1-phosphate => 2,3-Diketo-5-methylthiopentyl-1-phosphate. S-Methyl-5-thio-D-ribulose 1-phosphate <=> 2,3-Diketo-5-methylthiopentyl-1-phosphate + H2O (R07392, EC 4.2.1.109). Catalysed by methylthioribulose-1-phosphate dehydratase: BFV64_05825.
8. 2,3-Diketo-5-methylthiopentyl-1-phosphate => 2-Hydroxy-3-keto-5-methylthiopentenyl-1-phosphate. Reaction R07393.
9. 2-Hydroxy-3-keto-5-methylthiopentenyl-1-phosphate => 1,2-Dihydroxy-5-(methylthio)pent-1-en-3-one. Reaction R07394.
Alternative to steps 8-9: 2,3-Diketo-5-methylthiopentyl-1-phosphate => 1,2-Dihydroxy-5-(methylthio)pent-1-en-3-one. 2,3-Diketo-5-methylthiopentyl-1-phosphate + H2O <=> 1,2-Dihydroxy-5-(methylthio)pent-1-en-3-one + Orthophosphate (R07395, EC 3.1.3.77). Catalysed by enolase-phosphatase E1: BFV64_05820.
10. 1,2-Dihydroxy-5-(methylthio)pent-1-en-3-one => 4-Methylthio-2-oxobutanoic acid. 1,2-Dihydroxy-5-(methylthio)pent-1-en-3-one + Oxygen <=> 4-Methylthio-2-oxobutanoic acid + Formate (R07364, EC 1.13.11.54). Catalysed by 1,2-dihydroxy-3-keto-5-methylthiopentene dioxygenase: BFV64_05815.
11. 4-Methylthio-2-oxobutanoic acid => L-Methionine. Reaction R07396 or R12507.

## Further reactions
S-Ribosyl-L-homocysteine => L-Homocysteine. S-Ribosyl-L-homocysteine <=> (S)-4,5-Dihydroxypentane-2,3-dione + L-Homocysteine (R01291, EC 4.4.1.21). Catalysed by S-ribosylhomocysteine lyase: BFV64_18150.
S-Adenosyl-L-methionine => S-Adenosyl-L-homocysteine. S-Adenosyl-L-methionine + DNA cytosine <=> S-Adenosyl-L-homocysteine + 5-Methylcytosine in DNA (R04858, EC 2.1.1.37). Catalysed by DNA (cytosine-5)-methyltransferase 1: BFV64_02380, BFV64_14320.
1,2-Dihydroxy-5-(methylthio)pent-1-en-3-one => 3-(Methylthio)propanoate. 1,2-Dihydroxy-5-(methylthio)pent-1-en-3-one + Oxygen <=> 3-(Methylthio)propanoate + Formate + CO (R07363, EC 1.13.11.53). Catalysed by 1,2-dihydroxy-3-keto-5-methylthiopentene dioxygenase: BFV64_05815.
L-Homocysteine => L-Methionine. S-Methyl-L-methionine + L-Homocysteine <=> 2 L-Methionine (R11063, EC 2.1.1.10). Catalysed by homocysteine S-methyltransferase: BFV64_04585.
L-Homoserine => O-Acetyl-L-homoserine. Acetyl-CoA + L-Homoserine <=> CoA + O-Acetyl-L-homoserine (R01776, EC 2.3.1.31). Catalysed by homoserine O-succinyltransferase/O-acetyltransferase: BFV64_01070.
O-Acetyl-L-homoserine => L-Homocysteine. O-Acetyl-L-homoserine + Thiosulfate + Thioredoxin + H+ <=> L-Homocysteine + Sulfite + Thioredoxin disulfide + Acetate (R02026). Catalysed by cystathionine gamma-synthase: BFV64_22930.
O-Acetyl-L-homoserine => L-Cystathionine. O-Acetyl-L-homoserine + L-Cysteine <=> L-Cystathionine + Acetate (R03217, EC 2.5.1.48). Catalysed by cystathionine gamma-synthase: BFV64_22930.
O-Succinyl-L-homoserine => 2-Oxobutanoate. O-Succinyl-L-homoserine + H2O <=> 2-Oxobutanoate + Succinate + Ammonia (R00999, EC 2.5.1.48). Catalysed by cystathionine gamma-synthase: BFV64_22930.
2-Oxobutanoate <=> (S)-2-Aminobutanoate. (S)-2-Aminobutanoate + 2-Oxoglutarate <=> 2-Oxobutanoate + L-Glutamate (R10991, EC 2.6.1.42). Catalysed by branched-chain amino acid aminotransferase: BFV64_22775.
(S)-2-Aminobutanoate => gamma-L-Glutamyl-L-2-aminobutyrate. ATP + L-Glutamate + (S)-2-Aminobutanoate <=> ADP + Orthophosphate + gamma-L-Glutamyl-L-2-aminobutyrate (R10993, EC 6.3.2.2). Catalysed by glutamate---cysteine ligase: BFV64_18155.
O-Succinyl-L-homoserine => L-Homocysteine. O-Succinyl-L-homoserine + Hydrogen sulfide <=> L-Homocysteine + Succinate (R01288, EC 2.5.1.48). Catalysed by cystathionine gamma-synthase: BFV64_22930.
L-Cysteine <=> Pyruvate. L-Cysteine + H2O <=> Hydrogen sulfide + Pyruvate + Ammonia (R00782, EC 4.4.1.1, 4.4.1.13, 4.4.1.28). Catalysed by cystathionine gamma-lyase: BFV64_09530; cysteine-S-conjugate beta-lyase: BFV64_19540; cysteine-S-conjugate beta-lyase: BFV64_09830, BFV64_17445; L-cysteine desulfidase: BFV64_05010.
3-Sulfino-L-alanine => 3-Sulfinylpyruvate. 3-Sulfino-L-alanine + 2-Oxoglutarate <=> 3-Sulfinylpyruvate + L-Glutamate (R02619, EC 2.6.1.1). Catalysed by aspartate aminotransferase: BFV64_07420.
Mercaptopyruvate => Pyruvate. Mercaptopyruvate + Thioredoxin <=> Hydrogen sulfide + Pyruvate + Thioredoxin disulfide (R03105, EC 2.8.1.2). Catalysed by thiosulfate/3-mercaptopyruvate sulfurtransferase: BFV64_16645.
L-Cysteine <=> Mercaptopyruvate. L-Cysteine + 2-Oxoglutarate <=> Mercaptopyruvate + Glutamate (R00896, EC 2.6.1.1). Catalysed by aspartate aminotransferase: BFV64_07420.
L-Cysteate <=> 3-Sulfopyruvate. L-Cysteate + 2-Oxoglutarate <=> 3-Sulfopyruvate + L-Glutamate (R02433, EC 2.6.1.1). Catalysed by aspartate aminotransferase: BFV64_07420.
L-Cysteine <=> D-Cysteine (R00903, EC 5.1.1.10). Catalysed by amino-acid racemase: BFV64_18850.
D-Cysteine => Pyruvate. D-Cysteine + H2O <=> Hydrogen sulfide + Ammonia + Pyruvate (R01874, EC 4.4.1.15). Catalysed by D-cysteine desulfhydrase: BFV64_14115.
L-Cystine => Thiocysteine. L-Cystine + H2O <=> Pyruvate + Ammonia + Thiocysteine (R02408, EC 4.4.1.1, 4.4.1.13). Catalysed by cystathionine gamma-lyase: BFV64_09530; cysteine-S-conjugate beta-lyase: BFV64_19540; cysteine-S-conjugate beta-lyase: BFV64_09830, BFV64_17445.
L-Serine => Dehydroalanine. L-Serine <=> Dehydroalanine + H2O (R00590, EC 4.3.1.17). Catalysed by L-serine dehydratase: BFV64_13500, BFV64_18665.
O-Phospho-L-serine <=> 3-Phosphonooxypyruvate. O-Phospho-L-serine + 2-Oxoglutarate <=> 3-Phosphonooxypyruvate + L-Glutamate (R04173, EC 2.6.1.52). Catalysed by phosphoserine aminotransferase: BFV64_07320.
3-Phosphonooxypyruvate <=> 3-Phospho-D-glycerate. 3-Phospho-D-glycerate + NAD+ <=> 3-Phosphonooxypyruvate + NADH + H+ (R01513, EC 1.1.1.95). Catalysed by D-3-phosphoglycerate dehydrogenase / 2-oxoglutarate reductase: BFV64_19085.
O-Phospho-L-serine => L-Cysteine. O-Phospho-L-serine + Hydrogen sulfide <=> L-Cysteine + Orthophosphate (R07274, EC 2.5.1.47). Catalysed by cysteine synthase: BFV64_16175.
O-Acetyl-L-serine => S-Sulfo-L-cysteine. O-Acetyl-L-serine + Thiosulfate <=> S-Sulfo-L-cysteine + Acetate (R03132, EC 2.5.1.144). Catalysed by S-sulfo-L-cysteine synthase (O-acetyl-L-serine-dependent): BFV64_16200.
L-Methionine S-oxide => L-Methionine. L-Methionine + Thioredoxin disulfide + H2O <=> L-Methionine S-oxide + Thioredoxin (R02025, EC 1.8.4.14). Catalysed by L-methionine (R)-S-oxide reductase: BFV64_13600.
(2R)-3-Sulfolactate <=> 3-Sulfopyruvate. (2R)-3-Sulfolactate + NAD+ <=> 3-Sulfopyruvate + NADH + H+ (R07136, EC 1.1.1.37). Catalysed by malate dehydrogenase: BFV64_21085.

This pathway is Cysteine and methionine metabolism - Enterobacter kobei DSM 13645.
KEGG pathway ekb00270
Class: Metabolism > Amino acid metabolism

## Modules complete in this genome
Cysteine biosynthesis, serine => cysteine (M00021)
Cysteine biosynthesis, homocysteine + serine => cysteine (M00338)
Methionine biosynthesis, aspartate => homoserine => methionine (M00017)
